YT_bin_34_pep (JianfengLiu1/Biohydrogen_GEMs_iMeta): Vitamins and Cofactor Biosynthesis
Organism: an organism or community that the file does not name
3 reactions and 1 gene.
The model file names no subsystems; reactions are grouped by the subsystem or pathway that their identifiers have in BiGG, VMH, KEGG or MetaCyc, so a group may be only a fragment of its pathway.

reaction | equation | compartment | EC | gene rule | PMID
Hydroxymethylpyrimidine kinase (CTP) | 4-Amino-5-hydroxymethyl-2-methylpyrimidine + CTP => 4-Amino-2-methyl-5-phosphomethylpyrimidine + CDP + H+ | cytosol | - | YT_bin_34_GM002152 | -
Hydroxymethylpyrimidine kinase (UTP) | 4-Amino-5-hydroxymethyl-2-methylpyrimidine + UTP => 4-Amino-2-methyl-5-phosphomethylpyrimidine + H+ + UDP | cytosol | - | YT_bin_34_GM002152 | -
Hydroxymethylpyrimidine kinase (GTP) | 4-Amino-5-hydroxymethyl-2-methylpyrimidine + GTP => 4-Amino-2-methyl-5-phosphomethylpyrimidine + GDP + H+ | cytosol | - | YT_bin_34_GM002152 | -